Propanoate metabolism in Winmispira thermophila DSM 6578
Subsystem of KBase model GCF_000184345.1, a genome-scale metabolic model of Winmispira thermophila DSM 6578. It holds 3 reactions and 3 genes.
The model file names no subsystems; reactions are grouped by the subsystem or pathway that their identifiers have in BiGG, VMH, KEGG or MetaCyc, so a group may be only a fragment of its pathway.

- Glycerone-phosphate -> Phosphate + 2-Oxopropanal in the cytosol. glycerone-phosphate phosphate-lyase (methylglyoxal-forming) (EC 4.2.3.3), encoded by SPITH_RS09680. KEGG R01016.
- Phosphate + Propionyl-CoA <-> CoA + Propionyl phosphate in the cytosol. propanoyl-CoA:phosphate propanoyltransferase (EC 2.3.1.-, 2.3.1.222, 2.3.1.8), encoded by SPITH_RS06625. KEGG R00921.
- ATP + Propionate <-> ADP + Propionyl phosphate in the cytosol. ATP:propanoate phosphotransferase (EC 2.7.2.1, 2.7.2.15), encoded by SPITH_RS09555. KEGG R01353.

Genes: SPITH_RS09680, SPITH_RS06625, SPITH_RS09555